A KEGG organism pathway
Organism: Limnohabitans sp. DCL3 (Prokaryotes > Bacteria > Betaproteobacteria > Limnohabitans)
The steps and any description are KEGG's general ones. This genome's genes are matched to them by orthology.
Only part of this genome's gene assignments is listed here.

[Reactions]
  L-Tyrosine <=> 3-(4-Hydroxyphenyl)pyruvate. L-Tyrosine + 2-Oxoglutarate <=> 3-(4-Hydroxyphenyl)pyruvate + L-Glutamate (R00734, EC 2.6.1.9). Catalysed by histidinol-phosphate aminotransferase: hisC (ACHEXK_12290).

This pathway is Novobiocin biosynthesis - Limnohabitans sp. DCL3.
KEGG pathway lik00401
Class: Metabolism > Biosynthesis of other secondary metabolites
